One subsystem of AGORA2 Campylobacter coli 111 3, a genome-scale metabolic model of Campylobacter coli 111 3, version 2.01: 7 reactions and 5 genes.

1. (5-L-Glutamyl)-L-amino-acid 5-glutamyltransferase (cyclizing)
   L-gamma-Glutamyl-L-amino acid <=> 5-oxoprolinate + L-2-Amino acid  (cytosol)
   Genes: FOC43_RS02485 [WP_002779070.1]

2. Alanyl Aminopeptidase (Cys-Gly), EC 3.4.11.1, 3.4.11.2, 3.4.11.23, 3.4.13.-, 3.4.13.18
   L-cysteinylglycine + H2O => L-cysteine + Glycine  (cytosol)
   Genes: CCO1_RS01855 or CCO1_RS02995 or CCO1_RS02075
   Rhea 28786; KEGG R00899; MetaNetX MNXR95828

3. Gamma-Glutamylcysteine Synthetase, EC 6.3.2.2
   ATP + L-cysteine + L-glutamate => ADP + gamma-L-Glutamyl-L-cysteine + H+ + phosphate  (cytosol)
   Rhea 13288; KEGG R00894; MetaNetX MNXR100074

4. Glutathione Synthetase, EC 6.3.2.3
   ATP + gamma-L-Glutamyl-L-cysteine + Glycine => ADP + Reduced glutathione + H+ + phosphate  (cytosol)
   Rhea 13560; KEGG R00497; MetaNetX MNXR100450

5. (5-L-Glutamyl)-L-Amino-Acid 5-Glutamyltransferase (Cyclizing), EC 2.3.2.4
   gamma-L-Glutamyl-L-cysteine => 5-oxoprolinate + L-cysteine  (cytosol)
   Genes: FOC43_RS02485 [WP_002779070.1]
   KEGG R02743; MetaNetX MNXR105350

6. Gamma-glutamyltransferase, EC 2.3.2.2
   L-cysteinylglycine + L-glutamate => Reduced glutathione + H2O  (cytosol)
   MetaNetX MNXR31648

7. trypanothione:hydroperoxide oxidoreductase
   N1,N8-Bis(glutathionyl)spermidine + Hydroperoxide <=> H2O + ROH + Trypanothione disulfide  (cytosol)
   Genes: WP_002782468.1

Subsystem: Glutathione metabolism